One subsystem of SRR9222366.asm1 (Gibbons-Lab/2021_microbiome_course_data), a genome-scale metabolic model of an organism or community that the file does not name: 7 reactions and 7 genes.
The model file names no subsystems; reactions are grouped by the subsystem or pathway that their identifiers have in BiGG, VMH, KEGG or MetaCyc, so a group may be only a fragment of its pathway.

reaction | equation | compartment | EC | gene rule | PMID
Fatty acid  CoA ligase  hexadecanoate | ATP + CoA + Hexadecanoate (n-C16:0) -> AMP + Palmitoyl-CoA (n-C16:0CoA) + Diphosphate | cytosol | 6.2.1.3 | k79_2974_1 or k79_3542_6 or k79_4756_26 or k79_5325_2 or k79_5393_32 or k79_570_1 or k79_5854_3 | -
Fatty acid  CoA ligase  hexadecenoate | ATP + CoA + Hexadecenoate (n-C16:1) -> AMP + Hexadecenoyl-CoA (n-C16:1CoA) + Diphosphate | cytosol | - | k79_2974_1 or k79_3542_6 or k79_4756_26 or k79_5325_2 or k79_570_1 or k79_5854_3 | -
Fatty acid  CoA ligase  octadecanoate | ATP + CoA + Octadecanoate (n-C18:0) -> AMP + Diphosphate + Stearoyl-CoA (n-C18:0CoA) | cytosol | 6.2.1.3 | k79_3542_6 or k79_4756_26 or k79_5325_2 or k79_570_1 or k79_5854_3 | -
Fatty acid  CoA ligase  octadecenoate | ATP + CoA + Octadecenoate (n-C18:1) -> AMP + Octadecenoyl-CoA (n-C18:1CoA) + Diphosphate | cytosol | - | k79_2974_1 or k79_3542_6 or k79_4756_26 or k79_5325_2 or k79_570_1 or k79_5854_3 | -
Fatty-acid--CoA ligase | ATP + CoA + Vaccenic acid -> AMP + Diphosphate + Vaccenyl coenzyme A | cytosol | - | k79_4756_26 or k79_5325_2 or k79_570_1 | -
Linoleic acid:CoA ligase (AMP-forming) | ATP + CoA + Linoleic acid (all cis C18:2) n-6 -> AMP + Linoleic coenzyme A + Diphosphate | cytosol | 6.2.1.3 | k79_3542_6 or k79_4756_26 or k79_5325_2 or k79_570_1 or k79_5854_3 | -
Fatty-acid--CoA ligase (octanoate) | ATP + CoA + Octanoate (n-C8:0) -> AMP + Octanoyl-CoA (n-C8:0CoA) + Diphosphate | cytosol | 6.2.1.3 | k79_3542_6 or k79_4756_26 or k79_5325_2 or k79_5393_32 or k79_570_1 or k79_5854_3 | -

Subsystem: Fatty acid activation